One subsystem of Path2Models BMID000000141377, a genome-scale metabolic model of Streptococcus suis (strain 98HAH33): 7 reactions and 10 genes.
The model assigns no subsystems; reactions are grouped by the KEGG pathway of their KEGG reaction, so a group may be only a fragment of its pathway. Arrows are two-way because the pipeline did not curate directions.

1. R04777, EC 2.3.1.-
   H(+) + CoA + p-Hydroxyphenylacetylglycine ⇌ glycine + 4-Hydroxyphenylacetyl-CoA  (intracellular)
   Genes: SSU98_0624 or SSU98_0849

2. L-tyrosine:2-oxoglutarate aminotransferase, EC 2.6.1.1, 2.6.1.5, 2.6.1.57, 2.6.1.9
   2-oxoglutarate + L-tyrosine zwitterion ⇌ 3-(4-hydroxyphenyl)pyruvate + L-glutamate  (intracellular)
   Genes: SSU98_0821 or MetaCyc_GI2E_663_MONOMER

3. L-Tyrosine:oxygen oxidoreductase (deaminating), EC 1.4.3.2
   H(+) + H2O + dioxygen + L-tyrosine zwitterion ⇌ H(+) + NH4(+) + 3-(4-hydroxyphenyl)pyruvate + hydrogen peroxide  (intracellular)
   Genes: SSU98_0821

4. L-tyrosine:pyruvate aminotransferase, EC 2.6.1.58
   pyruvate + L-tyrosine zwitterion ⇌ 3-(4-hydroxyphenyl)pyruvate + L-alanine zwitterion  (intracellular)
   Genes: SSU98_0821

5. R03943, EC 2.1.1.-
   H(+) + S-adenosyl-L-homocysteine + Hordenine ⇌ S-adenosyl-L-methionine + N-methyltyraminium  (intracellular)
   Genes: SSU98_0431

6. 3,4-dihydroxyphenylethyleneglycol:NAD+ oxidoreductase, EC 1.1.1.1
   3,4-dihydroxyphenylethyleneglycol + NAD(+) ⇌ H(+) + NADH(2-) + 3,4-dihydroxymandelaldehyde  (intracellular)
   Genes: SSU98_0274 or SSU98_0275 or SSU98_1402 or MetaCyc_GI2E_306_MONOMER or MetaCyc_GI2E_307_MONOMER

7. 4-Hydroxyphenylethanol:NAD+ oxidoreductase, EC 1.1.1.1, 1.1.1.90
   H(+) + NADH(2-) + (4-hydroxyphenyl)acetaldehyde ⇌ 2-(4-hydroxyphenyl)ethanol + NAD(+)  (intracellular)
   Genes: MetaCyc_GI2E_306_MONOMER or MetaCyc_GI2E_307_MONOMER

Genes: SSU98_0274, SSU98_0275, SSU98_1402, MetaCyc_GI2E_306_MONOMER, MetaCyc_GI2E_307_MONOMER, SSU98_0624, SSU98_0849, SSU98_0821, MetaCyc_GI2E_663_MONOMER, SSU98_0431

Subsystem: Tyrosine metabolism